Peptide metabolism in Streptococcus mutans TCI 228
Subsystem of AGORA2 Streptococcus mutans TCI 228, a genome-scale metabolic model of Streptococcus mutans TCI 228, version 2.01. It holds 18 reactions and 3 genes.

1. Hydrolysis of L-alanyl-L-aspartate (ALAASP1c), EC 3.4.11.23
   L-alanyl-L-aspartate + H2O <-> L-alanine + L-aspartate  (cytosol)
   Genes: (KAG_RS0106805 or WP_002262966.1) or KAG_RS0108050
   MetaNetX MNXR63966

2. Hydrolysis of L-alanyl-L-glutamine (ALAGLN1c), EC 3.4.11.23
   L-alanyl-L-glutamine + H2O <-> L-alanine + L-glutamine  (cytosol)
   Genes: (WP_002262966.1 or KAG_RS0106805) or KAG_RS0108050
   MetaNetX MNXR63967

3. Hydrolysis of L-alanyl-L-glutamate (ALAGLU1c), EC 3.4.11.23
   L-alanyl-L-glutamate + H2O <-> L-alanine + L-glutamate  (cytosol)
   Genes: (WP_002262966.1 or KAG_RS0106805) or KAG_RS0108050
   MetaNetX MNXR46338

4. Hydrolysis of L-alanylglycine (ALAGLY1c), EC 3.4.11.23
   L-alanylglycine + H2O <-> L-alanine + Glycine  (cytosol)
   Genes: (WP_002262966.1 or KAG_RS0106805) or KAG_RS0108050
   MetaNetX MNXR63968

5. Hydrolysis of L-alanyl-L-histidine (ALAHIS1c), EC 3.4.11.23
   L-alanyl-L-histidine + H2O <-> L-alanine + L-histidine  (cytosol)
   Genes: (KAG_RS0106805 or WP_002262966.1) or KAG_RS0108050
   MetaNetX MNXR63969

6. Hydrolysis of L-alanyl-L-leucine (ALALEU1c), EC 3.4.11.23
   L-alanyl-L-leucine + H2O <-> L-alanine + L-leucine  (cytosol)
   Genes: (KAG_RS0106805 or WP_002262966.1) or KAG_RS0108050
   MetaNetX MNXR14387

7. Hydrolysis of L-alanyl-L-threonine (ALATHR1c), EC 3.4.11.23
   L-alanyl-L-threonine + H2O <-> L-alanine + L-threonine  (cytosol)
   Genes: (WP_002262966.1 or KAG_RS0106805) or KAG_RS0108050
   MetaNetX MNXR80879

8. Hydrolysis of L-methionyl-L-alanine (METALA1c), EC 3.4.11.23
   H2O + L-methionyl-L-alanine <-> L-alanine + L-methionine  (cytosol)
   Genes: (KAG_RS0106805 or WP_002262966.1) or KAG_RS0108050
   MetaNetX MNXR80876

9. Hydrolysis of Glycyl-L-methionine (GLYMET1c), EC 3.4.11.23
   Glycyl-L-methionine + H2O <-> Glycine + L-methionine  (cytosol)
   Genes: (KAG_RS0106805 or WP_002262966.1) or KAG_RS0108050
   MetaNetX MNXR63965

10. Hydrolysis of Glycyl-L-asparagine (GLYASN1c), EC 3.4.11.23
   Glycyl-L-asparagine + H2O <-> L-asparagine + Glycine  (cytosol)
   Genes: (WP_002262966.1 or KAG_RS0106805) or KAG_RS0108050
   MetaNetX MNXR63971

11. Hydrolysis of Glycyl-L-aspartate (GLYASP1c), EC 3.4.11.23
   Glycyl-L-aspartate + H2O <-> L-aspartate + Glycine  (cytosol)
   Genes: (KAG_RS0106805 or WP_002262966.1) or KAG_RS0108050
   MetaNetX MNXR63975

12. Hydrolysis of Glycyl-L-glutamine (GLYGLN1c), EC 3.4.11.23
   Glycyl-L-glutamine + H2O <-> L-glutamine + Glycine  (cytosol)
   Genes: (WP_002262966.1 or KAG_RS0106805) or KAG_RS0108050
   MetaNetX MNXR63972

13. Hydrolysis of Glycyl-L-glutamate (GLYGLU1c), EC 3.4.11.23
   Glycyl-L-glutamate + H2O <-> L-glutamate + Glycine  (cytosol)
   Genes: (KAG_RS0106805 or WP_002262966.1) or KAG_RS0108050
   MetaNetX MNXR63973

14. Hydrolysis of Glycylleucine (GLYLEUHYDROc), EC 3.4.11.2
   Glycylleucine + H2O <-> Glycine + L-leucine  (cytosol)
   Genes: (KAG_RS0106805 or WP_002262966.1) or KAG_RS0108050
   MetaNetX MNXR100349

15. Hydrolysis of Glycylphenylalanine (GLYPHEHYc), EC 3.4.11.2
   Glycylphenylalanine + H2O <-> Glycine + L-phenylalanine  (cytosol)
   Genes: (KAG_RS0106805 or WP_002262966.1) or KAG_RS0108050
   MetaNetX MNXR100357

16. Hydrolysis of Prolylglycine (GLYPROPRO1c), EC 3.4.13.18
   Glycylproline + H2O <-> Glycine + L-proline  (cytosol)
   Genes: (WP_002262966.1 or KAG_RS0106805) or KAG_RS0108050
   MetaNetX MNXR100360

17. Hydrolysis of Glycyl-L-tyrosine (GLYTYR1c), EC 3.4.11.23
   Glycyl-L-tyrosine + H2O <-> Glycine + L-tyrosine  (cytosol)
   Genes: (KAG_RS0106805 or WP_002262966.1) or KAG_RS0108050
   MetaNetX MNXR29607

18. Gly-Cys aminopeptidase (AMPTASEGC)
   Gly-Cys + H2O -> L-cysteine + Glycine  (cytosol)
   Genes: (KAG_RS0106805 or WP_002262966.1) or KAG_RS0108050
   MetaNetX MNXR29604